Sphingolipid metabolism in Bacteroides sp. CAG:1076 (metagenomic species pangenome msp_0390)
Subsystem of Gut microbiome atlas model msp_0390, a genome-scale metabolic model of Bacteroides sp. CAG:1076 (metagenomic species pangenome msp_0390). It holds 7 reactions.
The model file names no subsystems; reactions are grouped by the subsystem or pathway that their identifiers have in BiGG, VMH, KEGG or MetaCyc, so a group may be only a fragment of its pathway.

1. beta-D-Galactosyl-1,4-beta-D-glucosylceramide galactohydrolase, EC 3.2.1.23
   H2O + LacCer → beta D-Galactose + Glucocerebroside  (cytosol)

2. UDPglucose:N-acylsphingosine D-glucosyltransferase, EC 2.4.1.80
   UDP-glucose + Ceramide ⇌ UDP + Glucocerebroside  (cytosol)

3. D-Glucosyl-N-acylsphingosine glucohydrolase, EC 3.2.1.45
   H2O + Glucocerebroside → D-Glucose + Ceramide  (cytosol)

4. Acylneuraminyl hydrolase, EC 3.2.1.18
   H2O + GM4 → Neu5Ac + Cerebroside  (cytosol)

5. Sulfatide sulfohydrolase, EC 3.1.6.1, 3.1.6.8
   H2O + Sulfatide → Sulfate + H+ + Cerebroside  (cytosol)

6. beta-D-Galactosyl-1,4-beta-D-glucosylceramide galactohydrolase, EC 3.2.1.23
   H2O + LacCer → Galactose + Glucocerebroside  (cytosol)

7. Digalactosylceramide galactohydrolase, EC 3.2.1.22
   H2O + Digalactosylceramide → Galactose + Cerebroside  (cytosol)